One subsystem of Lactobacillus paralimentarius strain KACC 12383 (Tjmoutinho/Lactobacillus), a genome-scale metabolic model of Companilactobacillus paralimentarius: 3 reactions and 1 gene.
The model file names no subsystems; reactions are grouped by the subsystem or pathway that their identifiers have in BiGG, VMH, KEGG or MetaCyc, so a group may be only a fragment of its pathway.

reaction | equation | compartment | EC | gene rule | PMID
(S)-Tetrahydrocolumbamine:oxigen oxidoreductase | 2 O2 + H+ + Isocorypalmine <=> 2 H2O2 + Columbamine | cytosol | 1.3.3.8 | 83526_._5_._peg_._1575 | -
tetrahydropalmatine:oxygen oxidoreductase | 2 O2 + H+ + Tetrahydropalmatine <=> 2 H2O2 + Palmatine | cytosol | 1.3.3.8 | 83526_._5_._peg_._1575 | -
(S)-Tetrahydroberberine:oxigen oxidoreductase | 2 O2 + H+ + (S)-Canadine <=> 2 H2O2 + Berberine | cytosol | 1.3.3.8 | 83526_._5_._peg_._1575 | -

Subsystem: Isoquinoline alkaloid biosynthesis